Cardiolipin Biosynthesis CL(i-12:0/16:0/17:0/i-22:0) (SMP0235172)

Organism: Homo sapiens
Category: Metabolite Pathway / Metabolic

Description
Cardiolipin (CL) is an important component of the inner mitochondrial membrane where it constitutes about 20% of the total lipid composition. It is essential for the optimal function of numerous enzymes that are involved in mitochondrial energy metabolism (Wikipedia). Cardiolipin biosynthesis occurs mainly in the mitochondria, but there also exists an alternative synthesis route for CDP-diacylglycerol that takes place in the endoplasmic reticulum. This second route may supplement this pathway. All membrane-localized enzymes are coloured dark green in the image. First, dihydroxyacetone phosphate (or glycerone phosphate) from glycolysis is used by the cytosolic enzyme glycerol-3-phosphate dehydrogenase [NAD(+)] to synthesize sn-glycerol 3-phosphate. Second, the mitochondrial outer membrane enzyme glycerol-3-phosphate acyltransferase esterifies an acyl-group to the sn-1 position of sn-glycerol 3-phosphate to form 1-acyl-sn-glycerol 3-phosphate (lysophosphatidic acid or LPA). Third, the enzyme 1-acyl-sn-glycerol-3-phosphate acyltransferase converts LPA into phosphatidic acid (PA or 1,2-diacyl-sn-glycerol 3-phosphate) by esterifying an acyl-group to the sn-2 position of the glycerol backbone. PA is then transferred to the inner mitochondrial membrane to continue cardiolipin synthesis. Fourth, magnesium-dependent phosphatidate cytidylyltransferase catalyzes the conversion of PA into CDP-diacylglycerol. Fifth, CDP-diacylglycerol--glycerol-3-phosphate 3-phosphatidyltransferase synthesizes phosphatidylglycerophosphate (PGP). Sixth, phosphatidylglycerophosphatase and protein-tyrosine phosphatase dephosphorylates PGP to form phosphatidylglycerol (PG). Last, cardiolipin synthase catalyzes the synthesis of cardiolipin by transferring a phosphatidyl group from a second CDP-diacylglycerol to PG. It requires a divalent metal cation cofactor.

Reactions among these elements
1. Dihydroxyacetone phosphate + NADH => Glycerol 3-phosphate + NAD; enzyme: Glycerol-3-phosphate dehydrogenase [NAD(+)], cytoplasmic (GPD1)
2. Isododecanoyl-CoA + Glycerol 3-phosphate => Coenzyme A + LysoPA(i-12:0/0:0); enzyme: Glycerol-3-phosphate acyltransferase (GPAM)

Proteins
Glycerol-3-phosphate dehydrogenase [NAD(+)], cytoplasmic (GPD1, P21695); 1-Acyl-sn-glycerol-3-phosphate acyltransferase epsilon (AGPAT5, Q9NUQ2); Phosphatidate cytidylyltransferase 2 (CDS2, O95674); CDP-diacylglycerol--glycerol-3-phosphate 3-phosphatidyltransferase, mitochondrial (PGS1, Q32NB8); Phosphatidylglycerophosphatase and protein-tyrosine phosphatase 1 (PTPMT1, Q8WUK0); Cardiolipin synthase (CRLS1, Q9UJA2); Glycerol-3-phosphate acyltransferase

Genes in the diagram
GPAM

Metabolites
Coenzyme A; Cytidine monophosphate; Cytidine triphosphate; Dihydroxyacetone phosphate; Glycerol 3-phosphate; Hydrogen Ion; Isododecanoyl-CoA; LysoPA(i-12:0/0:0); NAD; NADH; PG(16:0/16:0); Phosphate; Pyrophosphate; Water

References
PMID 16678169, PMID 21173190, PMID 22409430, PMID 18238778, PMID 16460752, PMID 24549054, PMID 7772607, PMID 14702039, PMID 17974005